A KEGG organism pathway
Organism: Lysinibacillus sp. PLM2 (Prokaryotes > Bacteria > Bacilli > Lysinibacillus)
Derived from the reference map by orthology, which does not show that the pathway is active here.

Reaction sequence 1 (genes listed for only part of it):
Step 1: Malonyl-[acyl-carrier protein] => Malonyl-[acp] methyl ester. Reaction R09543. No gene is listed for this step.
Step 2: Malonyl-[acp] methyl ester => 3-Ketoglutaryl-[acp] methyl ester. Malonyl-[acp] methyl ester + Malonyl-[acyl-carrier protein] <=> 3-Ketoglutaryl-[acp] methyl ester + CO2 + Acyl-carrier protein (R10115, EC 2.3.1.179). Catalysed by 3-oxoacyl-[acyl-carrier-protein] synthase II: MTP04_10170.
Step 3: 3-Ketoglutaryl-[acp] methyl ester => 3-Hydroxyglutaryl-[acp] methyl ester. 3-Ketoglutaryl-[acp] methyl ester + NADPH + H+ <=> 3-Hydroxyglutaryl-[acp] methyl ester + NADP+ (R10116, EC 1.1.1.100). Catalysed by 3-oxoacyl-[acyl-carrier protein] reductase: fabG_1 (MTP04_12360), fabG_2 (MTP04_13400), MTP04_18950, fabG_3 (MTP04_23250).
Step 4: 3-Hydroxyglutaryl-[acp] methyl ester => Enoylglutaryl-[acp] methyl ester. 3-Hydroxyglutaryl-[acp] methyl ester <=> Enoylglutaryl-[acp] methyl ester + H2O (R10117, EC 4.2.1.59). Catalysed by 3-hydroxyacyl-[acyl-carrier-protein] dehydratase: fabZ (MTP04_07700).
Step 5: Enoylglutaryl-[acp] methyl ester => Glutaryl-[acp] methyl ester. Enoylglutaryl-[acp] methyl ester + NADPH + H+ <=> Glutaryl-[acp] methyl ester + NADP+ (R10118, EC 1.3.1.10). Catalysed by enoyl-[acyl-carrier protein] reductase I: fabI (MTP04_14900).
Step 6: Glutaryl-[acp] methyl ester => 3-Ketopimeloyl-[acp] methyl ester. Glutaryl-[acp] methyl ester + Malonyl-[acyl-carrier protein] <=> 3-Ketopimeloyl-[acp] methyl ester + CO2 + Acyl-carrier protein (R10119, EC 2.3.1.179). Catalysed by 3-oxoacyl-[acyl-carrier-protein] synthase II: MTP04_10170.
Step 7: 3-Ketopimeloyl-[acp] methyl ester => 3-Hydroxypimeloyl-[acp] methyl ester. 3-Ketopimeloyl-[acp] methyl ester + NADPH + H+ <=> 3-Hydroxypimeloyl-[acp] methyl ester + NADP+ (R10120, EC 1.1.1.100). Catalysed by 3-oxoacyl-[acyl-carrier protein] reductase: fabG_1, fabG_2, MTP04_18950, fabG_3.
Step 8: 3-Hydroxypimeloyl-[acp] methyl ester => Enoylpimeloyl-[acp] methyl ester. 3-Hydroxypimeloyl-[acp] methyl ester <=> Enoylpimeloyl-[acp] methyl ester + H2O (R10121, EC 4.2.1.59). Catalysed by 3-hydroxyacyl-[acyl-carrier-protein] dehydratase: fabZ.
Step 9: Enoylpimeloyl-[acp] methyl ester => Pimeloyl-[acyl-carrier protein] methyl ester. Enoylpimeloyl-[acp] methyl ester + NADPH + H+ <=> Pimeloyl-[acyl-carrier protein] methyl ester + NADP+ (R10122, EC 1.3.1.10). Catalysed by enoyl-[acyl-carrier protein] reductase I: fabI.
Step 10: Pimeloyl-[acyl-carrier protein] methyl ester => Pimeloyl-[acyl-carrier protein]. Reaction R09725. No gene is listed for this step.

Further reactions:
Biotin => Biotinyl-5'-AMP. ATP + Biotin <=> Diphosphate + Biotinyl-5'-AMP (R01074, EC 6.3.4.15). Catalysed by BirA family transcriptional regulator, biotin operon repressor / biotin---[acetyl-CoA-carboxylase] ligase: birA (MTP04_15420).
Biotinyl-5'-AMP => Holo-[carboxylase]. Biotinyl-5'-AMP + Apo-[carboxylase] <=> AMP + Holo-[carboxylase] (R05145, EC 6.3.4.15). Catalysed by BirA family transcriptional regulator, biotin operon repressor / biotin---[acetyl-CoA-carboxylase] ligase: birA.

This pathway is Biotin metabolism - Lysinibacillus sp. PLM2.
KEGG pathway lyp00780
Class: Metabolism > Metabolism of cofactors and vitamins
